A KEGG organism pathway
Organism: Leeuwenhoekiella palythoae (Prokaryotes > Bacteria > Bacteroidota > Leeuwenhoekiella)
Genes are placed on KEGG's reference pathway by orthology. The organism may not use every step.
Only part of this genome's gene assignments is listed here.

Reaction sequence 1 (genes listed for only part of it):
Step 1: L-Glutamate => L-Glutamyl-tRNA(Glu). tRNA(Glu) + L-Glutamate + ATP <=> L-Glutamyl-tRNA(Glu) + Diphosphate + AMP (R05578, EC 6.1.1.17). Catalysed by glutamyl-tRNA synthetase: gltX (LDL79_07125).
Step 2: L-Glutamyl-tRNA(Glu) => (S)-4-Amino-5-oxopentanoate. L-Glutamyl-tRNA(Glu) + NADPH + H+ <=> (S)-4-Amino-5-oxopentanoate + tRNA(Glu) + NADP+ (R04109, EC 1.2.1.70). Catalysed by glutamyl-tRNA reductase: hemA (LDL79_06720).
Step 3: (S)-4-Amino-5-oxopentanoate => 5-Aminolevulinate. 5-Aminolevulinate <=> (S)-4-Amino-5-oxopentanoate (R02272, EC 5.4.3.8). Catalysed by glutamate-1-semialdehyde 2,1-aminomutase: hemL (LDL79_10465).
Step 4: 5-Aminolevulinate => Porphobilinogen. 2 5-Aminolevulinate <=> Porphobilinogen + 2 H2O (R00036, EC 4.2.1.24). Catalysed by porphobilinogen synthase: hemB (LDL79_06760).
Step 5: Porphobilinogen => Hydroxymethylbilane. 4 Porphobilinogen + H2O <=> Hydroxymethylbilane + 4 Ammonia (R00084, EC 2.5.1.61). Catalysed by hydroxymethylbilane synthase: hemC (LDL79_06725).
Step 6: Hydroxymethylbilane => Uroporphyrinogen III. Hydroxymethylbilane <=> Uroporphyrinogen III + H2O (R03165, EC 4.2.1.75). Catalysed by uroporphyrinogen-III synthase: LDL79_06730, LDL79_08415.
Step 7: Uroporphyrinogen III => Coproporphyrinogen III. Uroporphyrinogen III <=> Coproporphyrinogen III + 4 CO2 (R03197, EC 4.1.1.37). Catalysed by uroporphyrinogen decarboxylase: hemE (LDL79_06735).
Step 8: Coproporphyrinogen III => Protoporphyrinogen IX. Coproporphyrinogen III + Oxygen <=> Protoporphyrinogen IX + 2 CO2 + 2 H2O (R03220, EC 1.3.3.3). Catalysed by coproporphyrinogen III oxidase: hemF (LDL79_06755). Alternatively: Coproporphyrinogen III + 2 S-Adenosyl-L-methionine <=> Protoporphyrinogen IX + 2 CO2 + 2 L-Methionine + 2 5'-Deoxyadenosine (R06895, EC 1.3.98.3). Catalysed by oxygen-independent coproporphyrinogen III oxidase: hemN (LDL79_08815).
Step 9: Protoporphyrinogen IX => Protoporphyrin. Reaction R03222 or R09489 or R12605.
Step 10: Protoporphyrin => Heme. Protoporphyrin + Fe2+ <=> Heme + 2 H+ (R00310, EC 4.98.1.1). Catalysed by protoporphyrin/coproporphyrin ferrochelatase: hemH (LDL79_06705).

Reaction sequence 2:
Step 1: UMP <=> UDP. ATP + UMP <=> ADP + UDP (R00158, EC 2.7.4.22). Catalysed by uridylate kinase: pyrH (LDL79_05545).
Step 2: UDP <=> UTP. ATP + UDP <=> ADP + UTP (R00156, EC 2.7.4.6). Catalysed by nucleoside-diphosphate kinase: LDL79_15600.
Step 3: UTP => CTP. ATP + UTP + Ammonia <=> ADP + Orthophosphate + CTP (R00571, EC 6.3.4.2). Catalysed by CTP synthase: LDL79_03460. Alternatively: ATP + UTP + L-Glutamine + H2O <=> ADP + Orthophosphate + CTP + L-Glutamate (R00573, EC 6.3.4.2). Catalysed by CTP synthase: LDL79_03460.
Step 4: CTP <=> CDP. ATP + CDP <=> ADP + CTP (R00570, EC 2.7.4.6). Catalysed by nucleoside-diphosphate kinase: LDL79_15600.

Reaction sequence 3:
Step 1: L-Valine <=> 3-Methyl-2-oxobutanoic acid. L-Valine + 2-Oxoglutarate <=> 3-Methyl-2-oxobutanoic acid + L-Glutamate (R01214, EC 2.6.1.42). Catalysed by branched-chain amino acid aminotransferase: LDL79_01420, LDL79_03765.
Step 2: 3-Methyl-2-oxobutanoic acid => 2-Dehydropantoate. 5,10-Methylenetetrahydrofolate + 3-Methyl-2-oxobutanoic acid + H2O <=> Tetrahydrofolate + 2-Dehydropantoate (R01226, EC 2.1.2.11). Catalysed by 3-methyl-2-oxobutanoate hydroxymethyltransferase: panB (LDL79_14505).
Step 3: 2-Dehydropantoate => (R)-Pantoate. (R)-Pantoate + NADP+ <=> 2-Dehydropantoate + NADPH + H+ (R02472, EC 1.1.1.169). Catalysed by 2-dehydropantoate 2-reductase: LDL79_08355.
Step 4: New starting compound: L-Aspartate => beta-Alanine. L-Aspartate <=> beta-Alanine + CO2 (R00489, EC 4.1.1.11). Catalysed by aspartate 1-decarboxylase: LDL79_08030.
Step 5: (R)-Pantoate + beta-Alanine => Pantothenate. ATP + (R)-Pantoate + beta-Alanine <=> AMP + Diphosphate + Pantothenate (R02473, EC 6.3.2.1). Catalysed by pantoate--beta-alanine ligase: panC (LDL79_08035).

Reaction sequence 4:
Step 1: Pantothenate => D-4'-Phosphopantothenate. ATP + Pantothenate <=> ADP + D-4'-Phosphopantothenate (R03018, EC 2.7.1.33). Catalysed by type III pantothenate kinase: LDL79_10630.
Step 2: D-4'-Phosphopantothenate => (R)-4'-Phosphopantothenoyl-L-cysteine. CTP + D-4'-Phosphopantothenate + L-Cysteine <=> CMP + Diphosphate + (R)-4'-Phosphopantothenoyl-L-cysteine (R04231, EC 6.3.2.5). Catalysed by phosphopantothenoylcysteine decarboxylase / phosphopantothenate---cysteine ligase: coaBC (LDL79_17105).
Step 3: (R)-4'-Phosphopantothenoyl-L-cysteine => Pantetheine 4'-phosphate. (R)-4'-Phosphopantothenoyl-L-cysteine <=> Pantetheine 4'-phosphate + CO2 (R03269, EC 4.1.1.36). Catalysed by phosphopantothenoylcysteine decarboxylase / phosphopantothenate---cysteine ligase: coaBC.
Step 4: Pantetheine 4'-phosphate => Dephospho-CoA. ATP + Pantetheine 4'-phosphate <=> Diphosphate + Dephospho-CoA (R03035, EC 2.7.7.3). Catalysed by pantetheine-phosphate adenylyltransferase: coaD (LDL79_02950).
Step 5: Dephospho-CoA => CoA. ATP + Dephospho-CoA <=> ADP + CoA (R00130, EC 2.7.1.24). Catalysed by dephospho-CoA kinase: coaE (LDL79_17075).

Reaction sequence 5:
Step 1: Pimeloyl-[acyl-carrier protein] => 8-Amino-7-oxononanoate. Pimeloyl-[acyl-carrier protein] + L-Alanine <=> 8-Amino-7-oxononanoate + Acyl-carrier protein + CO2 (R10124, EC 2.3.1.47). Catalysed by 8-amino-7-oxononanoate synthase: LDL79_08090.
Step 2: New starting compound: Pimeloyl-CoA => 8-Amino-7-oxononanoate. Pimeloyl-CoA + L-Alanine <=> 8-Amino-7-oxononanoate + CoA + CO2 (R03210, EC 2.3.1.47). Catalysed by 8-amino-7-oxononanoate synthase: LDL79_08090.
Step 3: 8-Amino-7-oxononanoate => 7,8-Diaminononanoate. S-Adenosyl-L-methionine + 8-Amino-7-oxononanoate <=> S-Adenosyl-4-methylthio-2-oxobutanoate + 7,8-Diaminononanoate (R03231, EC 2.6.1.62). Catalysed by adenosylmethionine---8-amino-7-oxononanoate aminotransferase: bioA (LDL79_08100).
Step 4: 7,8-Diaminononanoate => Dethiobiotin. ATP + 7,8-Diaminononanoate + CO2 <=> ADP + Orthophosphate + Dethiobiotin (R03182, EC 6.3.3.3). Catalysed by dethiobiotin synthetase: bioD (LDL79_08095).
Step 5: Dethiobiotin => Biotin. Dethiobiotin + Sulfur donor + 2 S-Adenosyl-L-methionine + 2 e- + 2 H+ <=> Biotin + 2 L-Methionine + 2 5'-Deoxyadenosine (R01078, EC 2.8.1.6). Catalysed by biotin synthase: bioB (LDL79_08115).

Reaction sequence 6:
Step 1: IMP => N6-(1,2-Dicarboxyethyl)-AMP. GTP + IMP + L-Aspartate <=> GDP + Orthophosphate + N6-(1,2-Dicarboxyethyl)-AMP (R01135, EC 6.3.4.4). Catalysed by adenylosuccinate synthase: LDL79_14775.
Step 2: N6-(1,2-Dicarboxyethyl)-AMP => AMP. N6-(1,2-Dicarboxyethyl)-AMP <=> Fumarate + AMP (R01083, EC 4.3.2.2). Catalysed by adenylosuccinate lyase: purB (LDL79_00500).
Step 3: AMP => ADP. ATP + AMP <=> 2 ADP (R00127, EC 2.7.4.3). Catalysed by adenylate kinase: LDL79_11220.
Step 4: ADP => ATP. ATP + NDP <=> ADP + Nucleoside triphosphate (R00331, EC 2.7.4.6). Catalysed by nucleoside-diphosphate kinase: LDL79_15600.

Reaction sequence 7:
Step 1: Octanoyl-[acp] => [Lipoyl-carrier protein E2]-N6-octanoyl-L-lysine. Octanoyl-[acp] + Lipoyl-carrier protein E2 <=> [Lipoyl-carrier protein E2]-N6-octanoyl-L-lysine + Acyl-carrier protein (R12427, EC 2.3.1.181). Catalysed by lipoyl(octanoyl) transferase: lipB (LDL79_10485).
Step 2: [Lipoyl-carrier protein E2]-N6-octanoyl-L-lysine => Enzyme N6-(dihydrolipoyl)lysine. [Lipoyl-carrier protein E2]-N6-octanoyl-L-lysine + [Fe-S] cluster scaffold protein carrying a [4Fe-4S]2+ cluster + 2 S-Adenosyl-L-methionine + 2 Reduced [2Fe-2S] ferredoxin + 8 H+ <=> Enzyme N6-(dihydrolipoyl)lysine + [Fe-S] cluster scaffold protein + 2 Hydrogen sulfide + 4 Fe2+ + 2 L-Methionine + 2 5'-Deoxyadenosine + 2 Oxidized [2Fe-2S] ferredoxin (R12423, EC 2.8.1.8). Catalysed by lipoyl synthase: lipA (LDL79_03835).
Step 3: From the substrate of step 1: Octanoyl-[acp] => [Glycine cleavage system H]-N6-octanoyl-L-lysine. Octanoyl-[acp] + Glycine cleavage system H <=> [Glycine cleavage system H]-N6-octanoyl-L-lysine + Acyl-carrier protein (R12428, EC 2.3.1.181). Catalysed by lipoyl(octanoyl) transferase: lipB.
Step 4: [Glycine cleavage system H]-N6-octanoyl-L-lysine => Dihydrolipoylprotein. [Glycine cleavage system H]-N6-octanoyl-L-lysine + [Fe-S] cluster scaffold protein carrying a [4Fe-4S]2+ cluster + 2 S-Adenosyl-L-methionine + 2 Reduced [2Fe-2S] ferredoxin + 8 H+ <=> Dihydrolipoylprotein + [Fe-S] cluster scaffold protein + 2 Hydrogen sulfide + 4 Fe2+ + 2 L-Methionine + 2 5'-Deoxyadenosine + 2 Oxidized [2Fe-2S] ferredoxin (R12424, EC 2.8.1.8). Catalysed by lipoyl synthase: lipA.

Reaction sequence 8 (genes listed for only part of it):
Step 1: GTP => 2,5-Diamino-6-(5-phospho-D-ribosylamino)pyrimidin-4(3H)-one. GTP + 4 H2O <=> Formate + 2,5-Diamino-6-(5-phospho-D-ribosylamino)pyrimidin-4(3H)-one + 2 Orthophosphate (R00425, EC 3.5.4.25). Catalysed by 3,4-dihydroxy 2-butanone 4-phosphate synthase / GTP cyclohydrolase II: ribB (LDL79_01050).
Step 2: 2,5-Diamino-6-(5-phospho-D-ribosylamino)pyrimidin-4(3H)-one => 5-Amino-6-(5'-phosphoribosylamino)uracil. 2,5-Diamino-6-(5-phospho-D-ribosylamino)pyrimidin-4(3H)-one + H2O <=> 5-Amino-6-(5'-phosphoribosylamino)uracil + Ammonia (R03459, EC 3.5.4.26). Catalysed by diaminohydroxyphosphoribosylaminopyrimidine deaminase / 5-amino-6-(5-phosphoribosylamino)uracil reductase: ribD (LDL79_17175).
Step 3: 5-Amino-6-(5'-phosphoribosylamino)uracil => 5-Amino-6-(5'-phospho-D-ribitylamino)uracil. 5-Amino-6-(5'-phospho-D-ribitylamino)uracil + NADP+ <=> 5-Amino-6-(5'-phosphoribosylamino)uracil + NADPH + H+ (R03458, EC 1.1.1.193). Catalysed by diaminohydroxyphosphoribosylaminopyrimidine deaminase / 5-amino-6-(5-phosphoribosylamino)uracil reductase: ribD.
Step 4: 5-Amino-6-(5'-phospho-D-ribitylamino)uracil => 5-Amino-6-(1-D-ribitylamino)uracil. Reaction R07280.
Step 5: New starting compound: D-Ribulose 5-phosphate => L-3,4-Dihydroxybutan-2-one 4-phosphate. D-Ribulose 5-phosphate <=> L-3,4-Dihydroxybutan-2-one 4-phosphate + Formate (R07281, EC 4.1.99.12). Catalysed by 3,4-dihydroxy 2-butanone 4-phosphate synthase / GTP cyclohydrolase II: ribB.
Step 6: 5-Amino-6-(1-D-ribitylamino)uracil + L-3,4-Dihydroxybutan-2-one 4-phosphate => 6,7-Dimethyl-8-(D-ribityl)lumazine. 5-Amino-6-(1-D-ribitylamino)uracil + L-3,4-Dihydroxybutan-2-one 4-phosphate <=> 6,7-Dimethyl-8-(D-ribityl)lumazine + 2 H2O + Orthophosphate (R04457, EC 2.5.1.78). Catalysed by 6,7-dimethyl-8-ribityllumazine synthase: ribH (LDL79_15625).
Step 7: 6,7-Dimethyl-8-(D-ribityl)lumazine => Riboflavin. 2 6,7-Dimethyl-8-(D-ribityl)lumazine <=> Riboflavin + 5-Amino-6-(1-D-ribitylamino)uracil (R00066, EC 2.5.1.9). Catalysed by riboflavin synthase: LDL79_07285.
Step 8: Riboflavin => FMN. ATP + Riboflavin <=> ADP + FMN (R00549, EC 2.7.1.26). Catalysed by riboflavin kinase / FMN adenylyltransferase: LDL79_06110.
Step 9: FMN => FAD. ATP + FMN <=> Diphosphate + FAD (R00161, EC 2.7.7.2). Catalysed by riboflavin kinase / FMN adenylyltransferase: LDL79_06110.

Reaction sequence 9 (genes listed for only part of it):
Step 1: Malonyl-[acyl-carrier protein] => Malonyl-[acp] methyl ester. Reaction R09543.
Step 2: Malonyl-[acp] methyl ester => 3-Ketoglutaryl-[acp] methyl ester. Malonyl-[acp] methyl ester + Malonyl-[acyl-carrier protein] <=> 3-Ketoglutaryl-[acp] methyl ester + CO2 + Acyl-carrier protein (R10115, EC 2.3.1.179, 2.3.1.41). Catalysed by 3-oxoacyl-[acyl-carrier-protein] synthase I: LDL79_15940; 3-oxoacyl-[acyl-carrier-protein] synthase II: fabF (LDL79_07490).
Step 3: 3-Ketoglutaryl-[acp] methyl ester => 3-Hydroxyglutaryl-[acp] methyl ester. 3-Ketoglutaryl-[acp] methyl ester + NADPH + H+ <=> 3-Hydroxyglutaryl-[acp] methyl ester + NADP+ (R10116, EC 1.1.1.100). Catalysed by 3-oxoacyl-[acyl-carrier protein] reductase: LDL79_09545, fabG (LDL79_16260).
Step 4: 3-Hydroxyglutaryl-[acp] methyl ester => Enoylglutaryl-[acp] methyl ester. 3-Hydroxyglutaryl-[acp] methyl ester <=> Enoylglutaryl-[acp] methyl ester + H2O (R10117, EC 4.2.1.59). Catalysed by 3-hydroxyacyl-[acyl-carrier-protein] dehydratase: LDL79_15935.
Step 5: Enoylglutaryl-[acp] methyl ester => Glutaryl-[acp] methyl ester. Enoylglutaryl-[acp] methyl ester + NADPH + H+ <=> Glutaryl-[acp] methyl ester + NADP+ (R10118, EC 1.3.1.10). Catalysed by enoyl-[acyl-carrier protein] reductase I: LDL79_17090.
Step 6: Glutaryl-[acp] methyl ester => 3-Ketopimeloyl-[acp] methyl ester. Glutaryl-[acp] methyl ester + Malonyl-[acyl-carrier protein] <=> 3-Ketopimeloyl-[acp] methyl ester + CO2 + Acyl-carrier protein (R10119, EC 2.3.1.179, 2.3.1.41). Catalysed by 3-oxoacyl-[acyl-carrier-protein] synthase I: LDL79_15940; 3-oxoacyl-[acyl-carrier-protein] synthase II: fabF.
Step 7: 3-Ketopimeloyl-[acp] methyl ester => 3-Hydroxypimeloyl-[acp] methyl ester. 3-Ketopimeloyl-[acp] methyl ester + NADPH + H+ <=> 3-Hydroxypimeloyl-[acp] methyl ester + NADP+ (R10120, EC 1.1.1.100). Catalysed by 3-oxoacyl-[acyl-carrier protein] reductase: LDL79_09545, fabG.
Step 8: 3-Hydroxypimeloyl-[acp] methyl ester => Enoylpimeloyl-[acp] methyl ester. 3-Hydroxypimeloyl-[acp] methyl ester <=> Enoylpimeloyl-[acp] methyl ester + H2O (R10121, EC 4.2.1.59). Catalysed by 3-hydroxyacyl-[acyl-carrier-protein] dehydratase: LDL79_15935.
Step 9: Enoylpimeloyl-[acp] methyl ester => Pimeloyl-[acyl-carrier protein] methyl ester. Enoylpimeloyl-[acp] methyl ester + NADPH + H+ <=> Pimeloyl-[acyl-carrier protein] methyl ester + NADP+ (R10122, EC 1.3.1.10). Catalysed by enoyl-[acyl-carrier protein] reductase I: LDL79_17090.
Step 10: Pimeloyl-[acyl-carrier protein] methyl ester => Pimeloyl-[acyl-carrier protein]. Reaction R09725.

Reaction sequence 10 (genes listed for only part of it):
Step 1: GTP => Formamidopyrimidine nucleoside triphosphate. GTP + H2O <=> Formamidopyrimidine nucleoside triphosphate (R00428, EC 3.5.4.16). Catalysed by GTP cyclohydrolase IA: folE (LDL79_11700), folE (LDL79_14225).
Step 2: Formamidopyrimidine nucleoside triphosphate => 2,5-Diaminopyrimidine nucleoside triphosphate. Formamidopyrimidine nucleoside triphosphate + H2O <=> 2,5-Diaminopyrimidine nucleoside triphosphate + Formate (R05046, EC 3.5.4.16). Catalysed by GTP cyclohydrolase IA: folE.
Step 3: 2,5-Diaminopyrimidine nucleoside triphosphate <=> 2,5-Diamino-6-(5'-triphosphoryl-3',4'-trihydroxy-2'-oxopentyl)-amino-4-oxopyrimidine (R05048, EC 3.5.4.16). Catalysed by GTP cyclohydrolase IA: folE.
Step 4: 2,5-Diamino-6-(5'-triphosphoryl-3',4'-trihydroxy-2'-oxopentyl)-amino-4-oxopyrimidine => 7,8-Dihydroneopterin 3'-triphosphate. 7,8-Dihydroneopterin 3'-triphosphate + H2O <=> 2,5-Diamino-6-(5'-triphosphoryl-3',4'-trihydroxy-2'-oxopentyl)-amino-4-oxopyrimidine (R04639, EC 3.5.4.16). Catalysed by GTP cyclohydrolase IA: folE.
Step 5: 7,8-Dihydroneopterin 3'-triphosphate => Dihydroneopterin phosphate. Reaction R04638.
Step 6: Dihydroneopterin phosphate => 7,8-Dihydroneopterin. Reaction R04621.
* Alternative to steps 5-6: 7,8-Dihydroneopterin 3'-triphosphate => 7,8-Dihydroneopterin. 7,8-Dihydroneopterin 3'-triphosphate + 3 H2O <=> 7,8-Dihydroneopterin + 3 Orthophosphate (R04620, EC 3.1.3.1). Catalysed by alkaline phosphatase: LDL79_08885, LDL79_08890; alkaline phosphatase D: LDL79_15595.
Step 7: 7,8-Dihydroneopterin => 6-(Hydroxymethyl)-7,8-dihydropterin. 7,8-Dihydroneopterin <=> Glycolaldehyde + 6-(Hydroxymethyl)-7,8-dihydropterin (R03504, EC 4.1.2.25). Catalysed by 7,8-dihydroneopterin aldolase/epimerase/oxygenase: folB (LDL79_07165).
Step 8: 6-(Hydroxymethyl)-7,8-dihydropterin => 6-Hydroxymethyl-7,8-dihydropterin diphosphate. Reaction R03503.
Step 9: From the product of step 7: 6-(Hydroxymethyl)-7,8-dihydropterin => Dihydropteroate. 6-(Hydroxymethyl)-7,8-dihydropterin + 4-Aminobenzoate <=> Dihydropteroate + H2O (R03066, EC 2.5.1.15). Catalysed by dihydropteroate synthase: folP (LDL79_11890).
Step 10: From the product of step 8: 6-Hydroxymethyl-7,8-dihydropterin diphosphate => Dihydropteroate. 6-Hydroxymethyl-7,8-dihydropterin diphosphate + 4-Aminobenzoate <=> Diphosphate + Dihydropteroate (R03067, EC 2.5.1.15). Catalysed by dihydropteroate synthase: folP.
Step 11: Dihydropteroate => Dihydrofolate. ATP + Dihydropteroate + L-Glutamate <=> ADP + Orthophosphate + Dihydrofolate (R02237, EC 6.3.2.12, 6.3.2.17). Catalysed by dihydrofolate synthase / folylpolyglutamate synthase: LDL79_04915.
Step 12: Dihydrofolate <=> Tetrahydrofolate. Tetrahydrofolate + NAD+ <=> Dihydrofolate + NADH + H+ (R00936, EC 1.5.1.3). Catalysed by dihydrofolate reductase: LDL79_09210. Alternatively: Tetrahydrofolate + NADP+ <=> Dihydrofolate + NADPH + H+ (R00939, EC 1.5.1.3). Catalysed by dihydrofolate reductase: LDL79_09210.

Reaction sequence 11 (genes listed for only part of it):
Step 1: Chorismate <=> Isochorismate. Reaction R01717.
Step 2: Isochorismate => 2-Succinyl-5-enolpyruvyl-6-hydroxy-3-cyclohexene-1-carboxylate. Isochorismate + 2-Oxoglutarate <=> 2-Succinyl-5-enolpyruvyl-6-hydroxy-3-cyclohexene-1-carboxylate + CO2 (R08165, EC 2.2.1.9). Catalysed by 2-succinyl-5-enolpyruvyl-6-hydroxy-3-cyclohexene-1-carboxylate synthase: menD (LDL79_14565).
Step 3: 2-Succinyl-5-enolpyruvyl-6-hydroxy-3-cyclohexene-1-carboxylate => (1R,6R)-6-Hydroxy-2-succinylcyclohexa-2,4-diene-1-carboxylate. Reaction R08166.
Step 4: (1R,6R)-6-Hydroxy-2-succinylcyclohexa-2,4-diene-1-carboxylate => 2-Succinylbenzoate. 2-Succinylbenzoate + H2O <=> (1R,6R)-6-Hydroxy-2-succinylcyclohexa-2,4-diene-1-carboxylate (R04031, EC 4.2.1.113). Catalysed by o-succinylbenzoate synthase: LDL79_03380.
Step 5: 2-Succinylbenzoate => 2-Succinylbenzoyl-CoA. ATP + 2-Succinylbenzoate + CoA <=> AMP + Diphosphate + 2-Succinylbenzoyl-CoA (R04030, EC 6.2.1.26). Catalysed by o-succinylbenzoate---CoA ligase: LDL79_03370.
Step 6: 2-Succinylbenzoyl-CoA => 1,4-Dihydroxy-2-naphthoyl-CoA. 2-Succinylbenzoyl-CoA <=> 1,4-Dihydroxy-2-naphthoyl-CoA + H2O (R07263, EC 4.1.3.36). Catalysed by naphthoate synthase: LDL79_14580.
Step 7: 1,4-Dihydroxy-2-naphthoyl-CoA => 1,4-Dihydroxy-2-naphthoate. 1,4-Dihydroxy-2-naphthoyl-CoA + H2O <=> 1,4-Dihydroxy-2-naphthoate + CoA (R07262, EC 3.1.2.28). Catalysed by 1,4-dihydroxy-2-naphthoyl-CoA hydrolase: LDL79_14555.
Step 8: 1,4-Dihydroxy-2-naphthoate + all-trans-Polyprenyl diphosphate => Demethylmenaquinol. all-trans-Polyprenyl diphosphate + 1,4-Dihydroxy-2-naphthoate <=> Demethylmenaquinol + Diphosphate + CO2 (R10757, EC 2.5.1.74). Catalysed by 1,4-dihydroxy-2-naphthoate polyprenyltransferase: menA (LDL79_03390).
Step 9: Demethylmenaquinol => Menaquinol. Demethylmenaquinol + S-Adenosyl-L-methionine <=> Menaquinol + S-Adenosyl-L-homocysteine (R09736, EC 2.1.1.163). Catalysed by demethylmenaquinone methyltransferase / 2-methoxy-6-polyprenyl-1,4-benzoquinol methylase: ubiE (LDL79_12250).

Reaction sequence 12 (genes listed for only part of it):
Step 1: L-Glutamyl-tRNA(Glu) => (S)-4-Amino-5-oxopentanoate. Reaction R04109 (hemA), as in step 2 of reaction sequence 1.
Step 2: (S)-4-Amino-5-oxopentanoate => 5-Aminolevulinate. Reaction R02272 (hemL), as in step 3 of reaction sequence 1.
Step 3: 5-Aminolevulinate => Porphobilinogen. Reaction R00036 (hemB), as in step 4 of reaction sequence 1.
Step 4: Porphobilinogen => Hydroxymethylbilane. Reaction R00084 (hemC), as in step 5 of reaction sequence 1.
Step 5: Hydroxymethylbilane => Uroporphyrinogen III. Reaction R03165 (LDL79_06730, LDL79_08415), as in step 6 of reaction sequence 1.
Step 6: Uroporphyrinogen III => Precorrin 2. 2 S-Adenosyl-L-methionine + Uroporphyrinogen III <=> 2 S-Adenosyl-L-homocysteine + Precorrin 2 (R03194, EC 2.1.1.107). Catalysed by uroporphyrin-III C-methyltransferase: cobA (LDL79_09415), cobA (LDL79_16425).
Step 7: Precorrin 2 => Sirohydrochlorin. Precorrin 2 + NAD+ <=> Sirohydrochlorin + NADH + H+ (R03947, EC 1.3.1.76). Catalysed by precorrin-2 dehydrogenase: LDL79_09420.
Step 8: Sirohydrochlorin => Siroheme. Reaction R02864.

Reaction sequence 13 (genes listed for only part of it):
Step 1: L-Tryptophan => L-Formylkynurenine. L-Tryptophan + Oxygen <=> L-Formylkynurenine (R00678, EC 1.13.11.11). Catalysed by tryptophan 2,3-dioxygenase: LDL79_07950.
Step 2: L-Formylkynurenine => L-Kynurenine. Reaction R01959.
Step 3: L-Kynurenine => 3-Hydroxy-L-kynurenine. L-Kynurenine + Oxygen + NADPH + H+ <=> 3-Hydroxy-L-kynurenine + NADP+ + H2O (R01960, EC 1.14.13.9). Catalysed by kynurenine 3-monooxygenase: LDL79_03975.
Step 4: 3-Hydroxy-L-kynurenine => 3-Hydroxyanthranilate. 3-Hydroxy-L-kynurenine + H2O <=> 3-Hydroxyanthranilate + L-Alanine (R02668, EC 3.7.1.3). Catalysed by kynureninase: kynU (LDL79_03970).
Step 5: 3-Hydroxyanthranilate => 2-Amino-3-carboxymuconate semialdehyde. 3-Hydroxyanthranilate + Oxygen <=> 2-Amino-3-carboxymuconate semialdehyde (R02665, EC 1.13.11.6). Catalysed by 3-hydroxyanthranilate 3,4-dioxygenase: LDL79_07580.
Step 6: 2-Amino-3-carboxymuconate semialdehyde => Quinolinate. Quinolinate + H2O <=> 2-Amino-3-carboxymuconate semialdehyde (R04293). Non-enzymatic.
Step 7: Quinolinate => Nicotinate D-ribonucleotide. Nicotinate D-ribonucleotide + Diphosphate + CO2 <=> Quinolinate + 5-Phospho-alpha-D-ribose 1-diphosphate (R03348, EC 2.4.2.19). Catalysed by nicotinate-nucleotide pyrophosphorylase (carboxylating): nadC (LDL79_14110).
Step 8: Nicotinate D-ribonucleotide => Deamino-NAD+. ATP + Nicotinate D-ribonucleotide <=> Diphosphate + Deamino-NAD+ (R03005, EC 2.7.7.18). Catalysed by nicotinate-nucleotide adenylyltransferase: LDL79_07710.
Step 9: Deamino-NAD+ => NAD+. ATP + Deamino-NAD+ + Ammonia <=> AMP + Diphosphate + NAD+ (R00189, EC 6.3.1.5). Catalysed by NAD+ synthase: nadE (LDL79_04770).

Reaction sequence 14:
Step 1: L-Glutamine => Carbamoyl phosphate. 2 ATP + L-Glutamine + HCO3- + H2O <=> 2 ADP + Orthophosphate + L-Glutamate + Carbamoyl phosphate (R00575, EC 6.3.5.5). Catalysed by carbamoyl-phosphate synthase large subunit: carB (LDL79_00595); carbamoyl-phosphate synthase small subunit: carA (LDL79_11495).
Step 2: Carbamoyl phosphate => N-Carbamoyl-L-aspartate. Carbamoyl phosphate + L-Aspartate <=> Orthophosphate + N-Carbamoyl-L-aspartate (R01397, EC 2.1.3.2). Catalysed by aspartate carbamoyltransferase catalytic subunit: LDL79_14635.
Step 3: N-Carbamoyl-L-aspartate => (S)-Dihydroorotate. (S)-Dihydroorotate + H2O <=> N-Carbamoyl-L-aspartate (R01993, EC 3.5.2.3). Catalysed by dihydroorotase: LDL79_08400, LDL79_14190.
Step 4: (S)-Dihydroorotate => Orotate. (S)-Dihydroorotate + Quinone <=> Orotate + Hydroquinone (R01868, EC 1.3.5.2). Catalysed by dihydroorotate dehydrogenase: LDL79_14835.
Step 5: Orotate + 5-Phospho-alpha-D-ribose 1-diphosphate => Orotidine 5'-phosphate. Orotidine 5'-phosphate + Diphosphate <=> Orotate + 5-Phospho-alpha-D-ribose 1-diphosphate (R01870, EC 2.4.2.10). Catalysed by orotate phosphoribosyltransferase: pyrE (LDL79_04280).
Step 6: Orotidine 5'-phosphate => UMP. Orotidine 5'-phosphate <=> UMP + CO2 (R00965, EC 4.1.1.23). Catalysed by orotidine-5'-phosphate decarboxylase: pyrF (LDL79_04425).

Reaction sequence 15 (genes listed for only part of it):
Step 1: Tetrahydrofolate => 5,10-Methylenetetrahydrofolate. 5,10-Methylenetetrahydrofolate + Glycine + H2O <=> Tetrahydrofolate + L-Serine (R00945, EC 2.1.2.1). Catalysed by glycine hydroxymethyltransferase: LDL79_13575.
Step 2: 5,10-Methylenetetrahydrofolate <=> 5,10-Methenyltetrahydrofolate. 5,10-Methylenetetrahydrofolate + NADP+ <=> 5,10-Methenyltetrahydrofolate + NADPH (R01220, EC 1.5.1.5). Catalysed by methylenetetrahydrofolate dehydrogenase (NADP+) / methenyltetrahydrofolate cyclohydrolase: folD (LDL79_11575).
Step 3: 5,10-Methenyltetrahydrofolate <=> 10-Formyltetrahydrofolate. 5,10-Methenyltetrahydrofolate + H2O <=> 10-Formyltetrahydrofolate + H+ (R01655, EC 3.5.4.9). Catalysed by methylenetetrahydrofolate dehydrogenase (NADP+) / methenyltetrahydrofolate cyclohydrolase: folD.
Step 4: 10-Formyltetrahydrofolate => Tetrahydrofolate. Reaction R00943.

Reaction sequence 16 (genes listed for only part of it):
Step 1: Glycine + NAD+ => ADP-5-ethyl-4-methylthiazole-2-carboxylate. Reaction R12026.
Step 2: ADP-5-ethyl-4-methylthiazole-2-carboxylate => 2-(2-Carboxy-4-methylthiazol-5-yl)ethyl phosphate. Reaction R10711.
Step 3: New starting compound: Aminoimidazole ribotide => 4-Amino-2-methyl-5-(phosphooxymethyl)pyrimidine. Reaction R03472.
Step 4: 4-Amino-2-methyl-5-(phosphooxymethyl)pyrimidine => 4-Amino-5-hydroxymethyl-2-methylpyrimidine diphosphate. ATP + 4-Amino-2-methyl-5-(phosphooxymethyl)pyrimidine <=> ADP + 4-Amino-5-hydroxymethyl-2-methylpyrimidine diphosphate (R04509, EC 2.7.4.7). Catalysed by hydroxymethylpyrimidine/phosphomethylpyrimidine kinase: thiD (LDL79_11810).
Step 5: 4-Amino-5-hydroxymethyl-2-methylpyrimidine diphosphate + 2-(2-Carboxy-4-methylthiazol-5-yl)ethyl phosphate => Thiamin monophosphate. 4-Amino-5-hydroxymethyl-2-methylpyrimidine diphosphate + 2-(2-Carboxy-4-methylthiazol-5-yl)ethyl phosphate <=> Thiamin monophosphate + Diphosphate + CO2 (R10712, EC 2.5.1.3). Catalysed by thiamine-phosphate pyrophosphorylase: thiE (LDL79_11815).
Step 6: Thiamin monophosphate => Thiamin diphosphate. ATP + Thiamin monophosphate <=> ADP + Thiamin diphosphate (R00617, EC 2.7.4.16). Catalysed by thiamine-monophosphate kinase: thiL (LDL79_05925).

Further reactions:
* 2-Methoxy-6-all-trans-polyprenyl-1,4-benzoquinol => 5-Methoxy-2-methyl-3-(all-trans-polyprenyl)benzene-1,4-diol. S-Adenosyl-L-methionine + 2-Methoxy-6-all-trans-polyprenyl-1,4-benzoquinol <=> S-Adenosyl-L-homocysteine + 5-Methoxy-2-methyl-3-(all-trans-polyprenyl)benzene-1,4-diol (R09737, EC 2.1.1.201). Catalysed by demethylmenaquinone methyltransferase / 2-methoxy-6-polyprenyl-1,4-benzoquinol methylase: ubiE.
* Cob(II)yrinate a,c diamide => Adenosyl cobyrinate a,c diamide. 2 ATP + 2 Cob(II)yrinate a,c diamide + [Reduced NADPH---hemoprotein reductase] <=> 2 Triphosphate + 2 Adenosyl cobyrinate a,c diamide + [Oxidized NADPH---hemoprotein reductase] (R12184, EC 2.5.1.17). Catalysed by cob(I)alamin adenosyltransferase: LDL79_02975.
* Coproporphyrin III => Fe-coproporphyrin III. Fe-coproporphyrin III + 2 H+ <=> Coproporphyrin III + Fe2+ (R11329, EC 4.99.1.9). Catalysed by protoporphyrin/coproporphyrin ferrochelatase: hemH.
* D-Fructose 6-phosphate => D-Mannose 6-phosphate. D-Mannose 6-phosphate <=> D-Fructose 6-phosphate (R00772, EC 5.3.1.8). Catalysed by mannose-6-phosphate isomerase: LDL79_03095.
* UDP-glucose => UDP-glucuronate. UDP-glucose + H2O + 2 NAD+ <=> UDP-glucuronate + 2 NADH + 2 H+ (R00286, EC 1.1.1.22). Catalysed by UDPglucose 6-dehydrogenase: LDL79_02840.
* 2-Oxo-3-hydroxy-4-phosphobutanoate <=> O-Phospho-4-hydroxy-L-threonine. O-Phospho-4-hydroxy-L-threonine + 2-Oxoglutarate <=> 2-Oxo-3-hydroxy-4-phosphobutanoate + L-Glutamate (R05085, EC 2.6.1.52). Catalysed by phosphoserine aminotransferase: serC (LDL79_14320).
* 3-Amino-2-oxopropyl phosphate => Pyridoxine phosphate. 3-Amino-2-oxopropyl phosphate + 1-Deoxy-D-xylulose 5-phosphate <=> Pyridoxine phosphate + Orthophosphate + 2 H2O (R05838, EC 2.6.99.2). Catalysed by pyridoxine 5-phosphate synthase: LDL79_05135.
* Pyridoxine phosphate => Pyridoxal phosphate. Pyridoxine phosphate + Oxygen <=> Hydrogen peroxide + Pyridoxal phosphate (R00278, EC 1.4.3.5). Catalysed by pyridoxamine 5'-phosphate oxidase: pdxH (LDL79_14650).
* Thiamin monophosphate => Thiamine. Thiamin monophosphate + H2O <=> Thiamine + Orthophosphate (R02135, EC 3.1.3.1). Catalysed by alkaline phosphatase: LDL79_08885, LDL79_08890.
* GTP => (8S)-3',8-Cyclo-7,8-dihydroguanosine 5'-triphosphate. GTP + S-Adenosyl-L-methionine + Reduced acceptor <=> (8S)-3',8-Cyclo-7,8-dihydroguanosine 5'-triphosphate + 5'-Deoxyadenosine + L-Methionine + Acceptor (R09394, EC 4.1.99.22). Catalysed by GTP 3',8-cyclase: moaA (LDL79_16515).
* Precursor Z => Molybdopterin. Precursor Z + 2 Thiocarboxy-[sulfur-carrier protein] <=> Molybdopterin + 2 Sulfur-carrier protein (R09395, EC 2.8.1.12). Catalysed by molybdopterin synthase catalytic subunit: LDL79_16505.
* Adenylated molybdopterin => Molybdoenzyme molybdenum cofactor. Adenylated molybdopterin + Molybdate <=> Molybdoenzyme molybdenum cofactor + AMP + H2O (R09735, EC 2.10.1.1). Catalysed by molybdopterin molybdotransferase: LDL79_16480.
* 8-Amino-7-(carboxyamino)nonanoate => Dethiobiotin. 8-Amino-7-(carboxyamino)nonanoate + ATP <=> Dethiobiotin + ADP + Orthophosphate (R12934, EC 6.3.3.3). Catalysed by dethiobiotin synthetase: bioD.
* Chorismate => 4-Amino-4-deoxychorismate. Chorismate + L-Glutamine <=> 4-Amino-4-deoxychorismate + L-Glutamate (R01716, EC 2.6.1.85). Catalysed by para-aminobenzoate synthetase component I: LDL79_16540.
* Phylloquinone => Phylloquinol. Phylloquinone + NADH + H+ <=> Phylloquinol + NAD+ (R03816, EC 1.6.5.2). Catalysed by NAD(P)H dehydrogenase (quinone): LDL79_00440.
* Heme => Heme O. Heme + H2O + trans,trans-Farnesyl diphosphate <=> Heme O + Diphosphate (R07411, EC 2.5.1.141). Catalysed by heme o synthase: cyoE (LDL79_05270).
* Heme O => Heme A. Heme O + H2O + 2 Acceptor <=> Heme A + 2 Reduced acceptor (R07412, EC 1.17.99.9). Catalysed by heme a synthase: LDL79_14030.
* GTP => 7,8-Dihydroneopterin 3'-triphosphate. GTP + H2O <=> 7,8-Dihydroneopterin 3'-triphosphate + Formate (R00424, EC 3.5.4.16). Catalysed by GTP cyclohydrolase IA: folE.
* 7,8-Dihydroneopterin 3'-triphosphate => 6-Pyruvoyltetrahydropterin. 7,8-Dihydroneopterin 3'-triphosphate <=> 6-Pyruvoyltetrahydropterin + Triphosphate (R04286, EC 4.2.3.12). Catalysed by 6-pyruvoyltetrahydropterin/6-carboxytetrahydropterin synthase: LDL79_03100, LDL79_07395.
* 4-Methyl-5-(2-phosphooxyethyl)thiazole + 4-Amino-5-hydroxymethyl-2-methylpyrimidine diphosphate => Thiamin monophosphate. 4-Amino-5-hydroxymethyl-2-methylpyrimidine diphosphate + 4-Methyl-5-(2-phosphooxyethyl)thiazole <=> Diphosphate + Thiamin monophosphate (R03223, EC 2.5.1.3). Catalysed by thiamine-phosphate pyrophosphorylase: thiE.
* Menaquinone => Menaquinol. Menaquinone + H+ + NADH <=> Menaquinol + NAD+ (R02964, EC 1.6.5.2). Catalysed by NAD(P)H dehydrogenase (quinone): LDL79_00440.
* NAD+ => NADP+. ATP + NAD+ <=> ADP + NADP+ (R00104, EC 2.7.1.23). Catalysed by NAD+ kinase: LDL79_05145.
* Dihydrofolate <=> Folate. Dihydrofolate + NAD+ <=> Folate + NADH + H+ (R02235, EC 1.5.1.3). Catalysed by dihydrofolate reductase: LDL79_09210.
* Folate => Tetrahydrofolate. Tetrahydrofolate + 2 NAD+ <=> Folate + 2 NADH + 2 H+ (R00937, EC 1.5.1.3). Catalysed by dihydrofolate reductase: LDL79_09210.
* Tetrahydrofolate <=> THF-L-glutamate. ATP + Tetrahydrofolate + L-Glutamate <=> ADP + Orthophosphate + THF-L-glutamate (R00942, EC 6.3.2.17). Catalysed by dihydrofolate synthase / folylpolyglutamate synthase: LDL79_04915.
* Folate => Tetrahydrofolate. Tetrahydrofolate + 2 NADP+ <=> Folate + 2 NADPH + 2 H+ (R00940, EC 1.5.1.3). Catalysed by dihydrofolate reductase: LDL79_09210.
* Dihydrofolate <=> Folate. Dihydrofolate + NADP+ <=> Folate + NADPH + H+ (R02236, EC 1.5.1.3). Catalysed by dihydrofolate reductase: LDL79_09210.
* Thiamine => 5-(2-Hydroxyethyl)-4-methylthiazole + 4-Amino-5-hydroxymethyl-2-methylpyrimidine. Thiamine + H2O <=> 4-Amino-5-hydroxymethyl-2-methylpyrimidine + 5-(2-Hydroxyethyl)-4-methylthiazole + H+ (R02133, EC 3.5.99.2). Catalysed by thiaminase (transcriptional activator TenA): tenA (LDL79_11805).
* 4-Amino-5-hydroxymethyl-2-methylpyrimidine => 4-Amino-2-methyl-5-(phosphooxymethyl)pyrimidine. ATP + 4-Amino-5-hydroxymethyl-2-methylpyrimidine <=> ADP + 4-Amino-2-methyl-5-(phosphooxymethyl)pyrimidine (R03471, EC 2.7.1.49). Catalysed by hydroxymethylpyrimidine/phosphomethylpyrimidine kinase: thiD.
* 5-(2-Hydroxyethyl)-4-methylthiazole => 4-Methyl-5-(2-phosphooxyethyl)thiazole. ATP + 5-(2-Hydroxyethyl)-4-methylthiazole <=> ADP + 4-Methyl-5-(2-phosphooxyethyl)thiazole (R04448, EC 2.7.1.50). Catalysed by hydroxyethylthiazole kinase: thiM (LDL79_11820).
* Enzyme N6-(dihydrolipoyl)lysine <=> Enzyme N6-(lipoyl)lysine. Enzyme N6-(dihydrolipoyl)lysine + NAD+ <=> Enzyme N6-(lipoyl)lysine + NADH + H+ (R07618, EC 1.8.1.4). Catalysed by dihydrolipoyl dehydrogenase: lpdA (LDL79_00795), lpdA (LDL79_00960), lpdA (LDL79_09825), lpdA (LDL79_11000).
* L-Methionine => S-Adenosyl-L-methionine. Orthophosphate + Diphosphate + S-Adenosyl-L-methionine <=> ATP + L-Methionine + H2O (R00177, EC 2.5.1.6). Catalysed by S-adenosylmethionine synthetase: metK (LDL79_09365).
* Nicotinamide => Nicotinate. Nicotinamide + H2O <=> Nicotinate + Ammonia (R01268, EC 3.5.1.19). Catalysed by nicotinamidase/pyrazinamidase: pncA (LDL79_03030).
* Nicotinate => Nicotinate D-ribonucleotide. Nicotinate D-ribonucleotide + Diphosphate + ADP + Orthophosphate <=> Nicotinate + 5-Phospho-alpha-D-ribose 1-diphosphate + ATP + H2O + H+ (R01724, EC 6.3.4.21). Catalysed by nicotinate phosphoribosyltransferase: LDL79_03020.
* Cob(I)alamin => Cobamide coenzyme. ATP + Cob(I)alamin <=> Triphosphate + Cobamide coenzyme (R01492, EC 2.5.1.17). Catalysed by cob(I)alamin adenosyltransferase: LDL79_02975.
* 3-(4-Hydroxyphenyl)pyruvate => Homogentisate. 3-(4-Hydroxyphenyl)pyruvate + Oxygen <=> Homogentisate + CO2 (R02521, EC 1.13.11.27). Catalysed by 4-hydroxyphenylpyruvate dioxygenase: hppD (LDL79_07940).
* L-Cysteine => [Enzyme]-S-sulfanylcysteine. [Enzyme]-cysteine + L-Cysteine <=> [Enzyme]-S-sulfanylcysteine + L-Alanine (R07460, EC 2.8.1.7). Catalysed by cysteine desulfurase: LDL79_15525.
* 7,8-Dihydrobiopterin => Tetrahydrobiopterin. Tetrahydrobiopterin + NADP+ <=> 7,8-Dihydrobiopterin + NADPH + H+ (R11765, EC 1.5.1.3). Catalysed by dihydrofolate reductase: LDL79_09210.
* THF-polyglutamate <=> THF-polyglutamate. ATP + THF-polyglutamate(n) + L-Glutamate <=> ADP + Orthophosphate + THF-polyglutamate(n+1) (R04241, EC 6.3.2.17). Catalysed by dihydrofolate synthase / folylpolyglutamate synthase: LDL79_04915.

The pathway described above: Biosynthesis of cofactors - Leeuwenhoekiella palythoae
KEGG pathway lpal01240
Class: Pathway map

Modules complete in this genome:
* Adenine ribonucleotide biosynthesis, IMP => ADP,ATP (M00049)
* Pyrimidine ribonucleotide biosynthesis, UMP => UDP/UTP,CDP/CTP (M00052)
* Pantothenate biosynthesis, valine/L-aspartate => pantothenate (M00119)
* Coenzyme A biosynthesis, pantothenate => CoA (M00120)
* Heme biosynthesis, plants and bacteria, glutamate => heme (M00121)
* Biotin biosynthesis, pimeloyl-ACP/CoA => biotin (M00123)
* Lipoic acid biosynthesis, plants and bacteria, octanoyl-ACP => dihydrolipoyl-E2/H (M00881)
